One subsystem of B_fragilis_HM_714 (behzadk/ParaGEM), a genome-scale metabolic model of an organism or community that the file does not name: 3 reactions and 3 genes.
The model file names no subsystems; reactions are grouped by the subsystem or pathway that their identifiers have in BiGG, VMH, KEGG or MetaCyc, so a group may be only a fragment of its pathway.

- L-2-Amino-3-oxobutanoate + CoA → Acetyl-CoA + Glycine in the cytosol. Glycine C acetyltransferase  irreversible (EC 2.3.1.37), encoded by EIY89567_1.
- L-Allo-threonine → Acetaldehyde + Glycine in the cytosol. L-allo-Threonine Aldolase (EC 4.1.2.5), encoded by EIY94460_1 or EIY97507_1.
- L-Threonine → Acetaldehyde + Glycine in the cytosol. Threonine aldolase (EC 4.1.2.5), encoded by EIY94460_1 or EIY97507_1.

Genes: EIY89567_1, EIY94460_1, EIY97507_1

Subsystem: Glycine, serine, alanine, and threonine metabolism